# Biosynthesis of nucleotide sugars - Lacticaseibacillus paracasei BL23
KEGG pathway lcb01250
Organism: Lacticaseibacillus paracasei BL23 (Prokaryotes > Bacteria > Bacilli > Lacticaseibacillus)
Genes are placed on KEGG's reference pathway by orthology. The organism may not use every step.
Class: Pathway map

UDP-MurNAc biosynthesis, Fru-6P => UDP-MurNAc (module M00995, complete in this genome):
1) D-Fructose 6-phosphate => D-Glucosamine 6-phosphate. L-Glutamine + D-Fructose 6-phosphate <=> L-Glutamate + D-Glucosamine 6-phosphate (R00768, EC 2.6.1.16). Catalysed by glutamine---fructose-6-phosphate transaminase (isomerizing): glmS (LCABL_11830).
2) D-Glucosamine 6-phosphate => alpha-D-Glucosamine 1-phosphate. alpha-D-Glucosamine 1-phosphate <=> D-Glucosamine 6-phosphate (R02060, EC 5.4.2.10). Catalysed by phosphoglucosamine mutase: glmM (LCABL_11820).
3) alpha-D-Glucosamine 1-phosphate => N-Acetyl-alpha-D-glucosamine 1-phosphate. Acetyl-CoA + alpha-D-Glucosamine 1-phosphate <=> CoA + N-Acetyl-alpha-D-glucosamine 1-phosphate (R05332, EC 2.3.1.157). Catalysed by bifunctional UDP-N-acetylglucosamine pyrophosphorylase / glucosamine-1-phosphate N-acetyltransferase: glmU (LCABL_27510).
4) N-Acetyl-alpha-D-glucosamine 1-phosphate => UDP-N-acetyl-alpha-D-glucosamine. UTP + N-Acetyl-alpha-D-glucosamine 1-phosphate <=> Diphosphate + UDP-N-acetyl-alpha-D-glucosamine (R00416, EC 2.7.7.23). Catalysed by bifunctional UDP-N-acetylglucosamine pyrophosphorylase / glucosamine-1-phosphate N-acetyltransferase: glmU.
5) UDP-N-acetyl-alpha-D-glucosamine => UDP-N-acetyl-3-(1-carboxyvinyl)-D-glucosamine. Phosphoenolpyruvate + UDP-N-acetyl-alpha-D-glucosamine <=> UDP-N-acetyl-3-(1-carboxyvinyl)-D-glucosamine + Orthophosphate (R00660, EC 2.5.1.7). Catalysed by UDP-N-acetylglucosamine 1-carboxyvinyltransferase: murA2 (LCABL_27370).
6) UDP-N-acetyl-3-(1-carboxyvinyl)-D-glucosamine => UDP-N-acetylmuramate. UDP-N-acetylmuramate + NAD+ <=> UDP-N-acetyl-3-(1-carboxyvinyl)-D-glucosamine + NADH + H+ (R03191, EC 1.3.1.98). Catalysed by UDP-N-acetylmuramate dehydrogenase: murB (LCABL_11680). Alternatively: UDP-N-acetylmuramate + NADP+ <=> UDP-N-acetyl-3-(1-carboxyvinyl)-D-glucosamine + NADPH + H+ (R03192, EC 1.3.1.98). Catalysed by UDP-N-acetylmuramate dehydrogenase: murB.

dTDP-L-Rha biosynthesis, Glc-1P => dTDP-L-Rha (module M00793, complete in this genome):
1) D-Glucose 1-phosphate => dTDP-glucose. dTTP + D-Glucose 1-phosphate <=> Diphosphate + dTDP-glucose (R02328, EC 2.7.7.24). Catalysed by glucose-1-phosphate thymidylyltransferase: rmlA (LCABL_21820), rmlA (LCABL_22230).
2) dTDP-glucose => dTDP-4-oxo-6-deoxy-D-glucose. dTDP-glucose <=> dTDP-4-oxo-6-deoxy-D-glucose + H2O (R06513, EC 4.2.1.46). Catalysed by dTDP-glucose 4,6-dehydratase: rmlB (LCABL_21800), rmlB (LCABL_22210).
3) dTDP-4-oxo-6-deoxy-D-glucose <=> dTDP-4-dehydro-beta-L-rhamnose (R06514, EC 5.1.3.13). Catalysed by dTDP-4-dehydrorhamnose 3,5-epimerase: rmlC (LCABL_21810), rmlC (LCABL_22220).
4) dTDP-4-dehydro-beta-L-rhamnose => dTDP-L-rhamnose. dTDP-L-rhamnose + NADP+ <=> dTDP-4-dehydro-beta-L-rhamnose + NADPH + H+ (R02777, EC 1.1.1.133). Catalysed by dTDP-4-dehydrorhamnose reductase: rmlD (LCABL_21790), rmlD (LCABL_22200).

UDP-Glc biosynthesis, Glc => UDP-Glc (module M00549, complete in this genome):
1) alpha-D-Glucose => alpha-D-Glucose 6-phosphate. ATP + alpha-D-Glucose <=> ADP + alpha-D-Glucose 6-phosphate (R01786, EC 2.7.1.2). Catalysed by glucokinase: glk (LCABL_18750).
2) alpha-D-Glucose 6-phosphate => D-Glucose 1-phosphate. D-Glucose 1-phosphate <=> alpha-D-Glucose 6-phosphate (R00959, EC 5.4.2.2). Catalysed by phosphoglucomutase: pgm (LCABL_10630).
3) D-Glucose 1-phosphate => UDP-glucose. UTP + D-Glucose 1-phosphate <=> Diphosphate + UDP-glucose (R00289, EC 2.7.7.9). Catalysed by UTP--glucose-1-phosphate uridylyltransferase: galU (LCABL_12560).

UDP-Gal biosynthesis, Gal => UDP-Gal (module M00554, complete in this genome):
1) alpha-D-Galactose => alpha-D-Galactose 1-phosphate. ATP + alpha-D-Galactose <=> ADP + alpha-D-Galactose 1-phosphate (R01092, EC 2.7.1.6). Catalysed by galactokinase: galK (LCABL_07300).
2) alpha-D-Galactose 1-phosphate => UDP-alpha-D-galactose. UDP-glucose + alpha-D-Galactose 1-phosphate <=> D-Glucose 1-phosphate + UDP-alpha-D-galactose (R00955, EC 2.7.7.12). Catalysed by UDPglucose--hexose-1-phosphate uridylyltransferase: galT (LCABL_07320).

Further reactions:
* D-Fructose 6-phosphate <=> D-Mannose 6-phosphate. D-Mannose 6-phosphate <=> D-Fructose 6-phosphate (R00772, EC 5.3.1.8). Catalysed by mannose-6-phosphate isomerase: manA (LCABL_02870), pmi (LCABL_06290).
* UDP-glucose <=> UDP-alpha-D-galactose (R00291, EC 5.1.3.2). Catalysed by UDP-glucose 4-epimerase: galE (LCABL_07310), galE3 (LCABL_21850).
* D-Glucose 1-phosphate => ADP-glucose. ATP + D-Glucose 1-phosphate <=> Diphosphate + ADP-glucose (R00948, EC 2.7.7.27). Catalysed by glucose-1-phosphate adenylyltransferase: glgD (LCABL_22040), glgC (LCABL_22050).
* alpha-D-Glucose 6-phosphate <=> D-Fructose 6-phosphate (R13199, EC 5.3.1.9). Catalysed by glucose-6-phosphate isomerase: pgi (LCABL_12870).

Modules complete in this genome:
* UDP-Glc biosynthesis, Glc => UDP-Glc (M00549)
* UDP-Gal biosynthesis, Gal => UDP-Gal (M00554)
* dTDP-L-Rha biosynthesis, Glc-1P => dTDP-L-Rha (M00793)
* UDP-GlcNAc biosynthesis, prokaryotes, Fru-6P => UDP-GlcNAc (M00909)
* UDP-MurNAc biosynthesis, Fru-6P => UDP-MurNAc (M00995)
